MetaCyc:phytyl diphosphate biosynthesis in an organism or community that the file does not name
Subsystem of Model Exported from COBRA Toolbox (emilpaulitz/PCM), a genome-scale metabolic model of an organism or community that the file does not name. It holds 3 reactions and 10 genes.

- NADPH + H+, proton + Dihydrogeranylgeranyl diphosphate => NADP+ + Tetrahydrogeranylgeranyl diphosphate in the chloroplast. tetrahydrogeranylgeranyl-diphosphate:NADP+ oxidoreductase (EC 1.3.1.-), encoded by At1g03630 or At1g15710 or At1g23740 or At1g74470 or At2g05990 or At3g17810 or At4g13010 or At4g27440 or At5g18660 or At5g54190. Imported from aragem model, gpr from Uniprot
- NADPH + Tetrahydrogeranylgeranyl diphosphate => NADP+ + 2 H+, proton + [PR010401] Phytyl_diphosphate in the chloroplast. phytyl-diphosphate:NADP+ oxidoreductase (EC 1.3.1.-), encoded by At1g03630 or At1g15710 or At1g23740 or At1g74470 or At2g05990 or At3g17810 or At4g13010 or At4g27440 or At5g18660 or At5g54190. Imported from aragem model, gpr from Uniprot
- NADPH + 4 H+, proton + Geranylgeranyl_diphosphate => NADP+ + Dihydrogeranylgeranyl diphosphate in the chloroplast. dihydrogeranylgeranyl-diphosphate:NADP+ oxidoreductase (EC 1.3.1.-), encoded by At1g03630 or At1g15710 or At1g23740 or At1g74470 or At2g05990 or At3g17810 or At4g13010 or At4g27440 or At5g18660 or At5g54190. Imported from aragem model, gpr from Uniprot

Genes: At1g03630, At1g15710, At1g23740, At1g74470, At2g05990, At3g17810, At4g13010, At4g27440, At5g18660, At5g54190